Transport, extracellular in Lactobacillus reuteri CF48-3A
Subsystem of AGORA 1.03 Lactobacillus reuteri CF48-3A, a genome-scale metabolic model of Lactobacillus reuteri CF48-3A. It holds 108 reactions and 61 genes.

reaction | equation | compartment | EC | gene rule | PMID
1,3-propanediol transporter via diffusion | Propane-1,3-diol [extracellular space] <-> Propane-1,3-diol [cytosol] | several | - | - | -
Acetaldehyde Reversible Transport | acetaldehyde [extracellular space] <-> acetaldehyde [cytosol] | several | - | - | -
Acetate Reversible Transport via Proton Symport | acetate [extracellular space] + H+ [extracellular space] <-> acetate [cytosol] + H+ [cytosol] | several | - | - | -
L-Alanine Reversible Transport via Proton Symport | L-alanine [extracellular space] + H+ [extracellular space] <-> L-alanine [cytosol] + H+ [cytosol] | several | - | - | -
L-arabinose transport via ABC system | L-arabinose [extracellular space] + ATP [cytosol] + H2O [cytosol] -> ADP [cytosol] + L-arabinose [cytosol] + H+ [cytosol] + phosphate [cytosol] | several | 3.6.3.17 | - | -
L-arabinose transport via proton symport | L-arabinose [extracellular space] + H+ [extracellular space] <-> L-arabinose [cytosol] + H+ [cytosol] | several | - | 525341.3.peg.1785 | -
L-arginine transport via ABC system | L-argininium(1+) [extracellular space] + ATP [cytosol] + H2O [cytosol] -> ADP [cytosol] + L-argininium(1+) [cytosol] + H+ [cytosol] + phosphate [cytosol] | several | 3.6.3.21 | - | -
Y+Lat2 Utilized Transport | L-argininium(1+) [extracellular space] + Ornithine [cytosol] <-> L-argininium(1+) [cytosol] + Ornithine [extracellular space] | several | - | (525341.3.peg.142 and 525341.3.peg.143) or (525341.3.peg.408 and 525341.3.peg.409) or (525341.3.peg.592 and 525341.3.peg.593 and 525341.3.peg.595) or 525341.3.peg.641 | -
arsenobetaine transport in via ABC system | Arsenobetaine [extracellular space] + ATP [cytosol] + H2O [cytosol] -> ADP [cytosol] + Arsenobetaine [cytosol] + H+ [cytosol] + phosphate [cytosol] | several | - | 525341.3.peg.1111 | -
L-asparagine reversible transport via proton symport | L-asparagine [extracellular space] + H+ [extracellular space] <-> L-asparagine [cytosol] + H+ [cytosol] | several | - | - | -
L-aspartate transport via ABC system | L-aspartate(1-) [extracellular space] + ATP [cytosol] + H2O [cytosol] -> ADP [cytosol] + L-aspartate(1-) [cytosol] + H+ [cytosol] + phosphate [cytosol] | several | 3.6.3.21 | - | -
Biotin transport via ABC system | ATP [cytosol] + Biotin [extracellular space] + H2O [cytosol] -> ADP [cytosol] + Biotin [cytosol] + H+ [cytosol] + phosphate [cytosol] | several | - | 525341.3.peg.930 | -
calcium transport via ABC system | ATP [cytosol] + calcium(2+) [extracellular space] + H2O [cytosol] -> ADP [cytosol] + calcium(2+) [cytosol] + H+ [cytosol] + phosphate [cytosol] | several | 3.6.3, 3.6.3.8 | - | -
Release of B12 by SIMPle Diffusion | Adenosylcobalamin [cytosol] -> Adenosylcobalamin [extracellular space] | several | - | - | -
Cobalamin secretion | Cob(I)alamin [cytosol] -> Cob(I)alamin [extracellular space] | several | - | - | -
cadmium transport out via ABC system | ATP [cytosol] + Cadmium [cytosol] + H2O [cytosol] -> ADP [cytosol] + Cadmium [extracellular space] + H+ [cytosol] + phosphate [cytosol] | several | 3.6.3.3, 3.6.3.46 | 525341.3.peg.1358 or 525341.3.peg.1632 | -
cadmium transport out via antiport, reversible | Cadmium [cytosol] + H+ [extracellular space] + potassium [extracellular space] <-> Cadmium [extracellular space] + H+ [cytosol] + potassium [cytosol] | several | - | 525341.3.peg.1856 | -
potassium transport via uniport reversible (facilitated diffusion) | potassium [extracellular space] <-> potassium [cytosol] | several | - | 525341.3.peg.1487 | -
potassium proton antiporter irreversible | H+ [extracellular space] + potassium [cytosol] -> H+ [cytosol] + potassium [extracellular space] | several | - | 525341.3.peg.606 and 525341.3.peg.607 | -
Zinc transport out via antiport | H+ [extracellular space] + potassium [extracellular space] + Zinc [cytosol] <-> H+ [cytosol] + potassium [cytosol] + Zinc [extracellular space] | several | - | 525341.3.peg.1856 | -
zinc transport via ABC system | ATP [cytosol] + H2O [cytosol] + Zinc [extracellular space] -> ADP [cytosol] + H+ [cytosol] + phosphate [cytosol] + Zinc [cytosol] | several | 3.6.3.5 | 525341.3.peg.1077 and 525341.3.peg.1078 and 525341.3.peg.1079 | -
L-cysteinylglycine transport via ABC system | ATP [cytosol] + L-cysteinylglycine [extracellular space] + H2O [cytosol] -> ADP [cytosol] + L-cysteinylglycine [cytosol] + H+ [cytosol] + phosphate [cytosol] | several | - | - | -
CO2 Transporter via Diffusion | CO2 [extracellular space] <-> CO2 [cytosol] | several | - | - | -
Crotono-betaine ABC transport | ATP [cytosol] + crotonobetaine [extracellular space] + H2O [cytosol] -> ADP [cytosol] + crotonobetaine [cytosol] + H+ [cytosol] + phosphate [cytosol] | several | - | 525341.3.peg.1111 | -
L-cysteine reversible transport via proton symport | L-cysteine [extracellular space] + H+ [extracellular space] <-> L-cysteine [cytosol] + H+ [cytosol] | several | - | - | -
Cobalt transport via ABC system | ATP [cytosol] + Co2+ [extracellular space] + H2O [cytosol] -> ADP [cytosol] + Co2+ [cytosol] + H+ [cytosol] + phosphate [cytosol] | several | - | - | -
diacetyl transport out via proton antiport | Diacetyl [cytosol] + H+ [extracellular space] -> Diacetyl [extracellular space] + H+ [cytosol] | several | - | - | -
D-Alanine Transport via Proton Symport | D-alanine [extracellular space] + H+ [extracellular space] <-> D-alanine [cytosol] + H+ [cytosol] | several | - | 525341.3.peg.300 or 525341.3.peg.300 or 525341.3.peg.755 or 525341.3.peg.755 | -
Fatty acid (dodecanoate) transport via facilitated irreversible diffusion | laurate [extracellular space] <-> laurate [cytosol] | several | - | - | -
Dextrin uptake via ABC transporter | ATP [cytosol] + Dextrin [extracellular space] + H2O [cytosol] -> ADP [cytosol] + Dextrin [cytosol] + H+ [cytosol] + phosphate [cytosol] | several | - | - | -
Deoxyribose transport via ABC system | ATP [cytosol] + 2-deoxy-D-ribose [extracellular space] + H2O [cytosol] -> ADP [cytosol] + 2-deoxy-D-ribose [cytosol] + H+ [cytosol] + phosphate [cytosol] | several | - | 525341.3.peg.486 | -
d_Serine transport via proton symport | H+ [extracellular space] + D-serine [extracellular space] <-> H+ [cytosol] + D-serine [cytosol] | several | - | 525341.3.peg.300 or 525341.3.peg.755 | -
D-Lactate Transport via Proton Symport | H+ [extracellular space] + (R)-lactate [extracellular space] <-> H+ [cytosol] + (R)-lactate [cytosol] | several | - | - | -
Ethanol Reversible Transport | ethanol [extracellular space] <-> ethanol [cytosol] | several | - | - | -
iron (II) transport via ABC system | ATP [cytosol] + Fe2+ [extracellular space] + H2O [cytosol] -> ADP [cytosol] + Fe2+ [cytosol] + H+ [cytosol] + phosphate [cytosol] | several | - | 525341.3.peg.1602 | -
iron (III) transport via ABC system | ATP [cytosol] + Fe3+ [extracellular space] + H2O [cytosol] -> ADP [cytosol] + Fe3+ [cytosol] + H+ [cytosol] + phosphate [cytosol] | several | 3.6.3.30 | - | -
formate transport via diffusion | Formate [extracellular space] <-> Formate [cytosol] | several | - | - | -
Galactitol transport via PEP:Pyr PTS | galactitol [extracellular space] + Phosphoenolpyruvate [cytosol] -> Galactitol 1-phosphate [cytosol] + pyruvate [cytosol] | several | - | (525341.3.peg.110 and 525341.3.peg.1638) or (525341.3.peg.110 and 525341.3.peg.1892) | -
D-galactose transport via ABC system | ATP [cytosol] + D-Galactose [extracellular space] + H2O [cytosol] -> ADP [cytosol] + D-Galactose [cytosol] + H+ [cytosol] + phosphate [cytosol] | several | 3.6.3.17 | - | -
D-Galactose Transport via Proton Symport | D-Galactose [extracellular space] + 2 H+ [extracellular space] <-> D-Galactose [cytosol] + 2 H+ [cytosol] | several | - | 525341.3.peg.1785 or 525341.3.peg.485 | -
gbbtn[c] ABC transport | ATP [cytosol] + gamma-butyrobetaine [extracellular space] + H2O [cytosol] -> ADP [cytosol] + gamma-butyrobetaine [cytosol] + H+ [cytosol] + phosphate [cytosol] | several | - | 525341.3.peg.1111 | -
D-gluconate transport via proton symport, reversible | D-gluconate [extracellular space] + H+ [extracellular space] <-> D-gluconate [cytosol] + H+ [cytosol] | several | - | 525341.3.peg.837 or 525341.3.peg.895 | -
D-glucose transport in via proton symport | D-glucose [extracellular space] + H+ [extracellular space] -> D-glucose [cytosol] + H+ [cytosol] | several | - | 525341.3.peg.485 | -
L-glutamine transport via ABC system | ATP [cytosol] + L-glutamine [extracellular space] + H2O [cytosol] -> ADP [cytosol] + L-glutamine [cytosol] + H+ [cytosol] + phosphate [cytosol] | several | 3.6.3.21 | 525341.3.peg.1861 and 525341.3.peg.299 | -
L-glutamate transport via proton symport, reversible | L-glutamate(1-) [extracellular space] + H+ [extracellular space] <-> L-glutamate(1-) [cytosol] + H+ [cytosol] | several | - | 525341.3.peg.8 | -
Glycine betaine transport via ABC system | ATP [cytosol] + glycine betaine [extracellular space] + H2O [cytosol] -> ADP [cytosol] + glycine betaine [cytosol] + H+ [cytosol] + phosphate [cytosol] | several | - | 525341.3.peg.1110 and 525341.3.peg.1111 | -
Glycerol Transport via Channel | Glycerol [cytosol] <-> Glycerol [extracellular space] | several | - | 525341.3.peg.29 | -
Glycine Reversible Transport via Proton Symport | Glycine [extracellular space] + H+ [extracellular space] <-> Glycine [cytosol] + H+ [cytosol] | several | - | 525341.3.peg.300 or 525341.3.peg.755 | -
H2O Transport via Diffusion | H2O [extracellular space] <-> H2O [cytosol] | several | - | - | -
hydrogen transport | Hydrogen [cytosol] <-> Hydrogen [extracellular space] | several | - | - | -
Fatty Acid Transport via Diffusion | Hexadecanoate (n-C16:0) [extracellular space] <-> Hexadecanoate (n-C16:0) [cytosol] | several | - | - | -
Mercury (Hg+2) ABC transporter | ATP [cytosol] + H2O [cytosol] + Hg2+ [cytosol] -> ADP [cytosol] + H+ [cytosol] + Hg2+ [extracellular space] + phosphate [cytosol] | several | - | 525341.3.peg.1358 or 525341.3.peg.1632 | -
L-histidine transport via ABC system | ATP [cytosol] + H2O [cytosol] + L-histidine [extracellular space] -> ADP [cytosol] + H+ [cytosol] + L-histidine [cytosol] + phosphate [cytosol] | several | 3.6.3.21 | - | -
L-isoleucine reversible transport via proton symport | H+ [extracellular space] + L-isoleucine [extracellular space] <-> H+ [cytosol] + L-isoleucine [cytosol] | several | - | 525341.3.peg.168 | -
Indole-3-acetate transport in via proton symport reversible | H+ [extracellular space] + indole-3-acetate [extracellular space] <-> H+ [cytosol] + indole-3-acetate [cytosol] | several | - | - | -
L-leucine reversible transport via proton symport | H+ [extracellular space] + L-leucine [extracellular space] <-> H+ [cytosol] + L-leucine [cytosol] | several | - | 525341.3.peg.168 | -
L-lysine reversible transport via proton symport | H+ [extracellular space] + L-lysinium(1+) [extracellular space] <-> H+ [cytosol] + L-lysinium(1+) [cytosol] | several | - | 525341.3.peg.1849 | -
L-Lactate Reversible Transport via Proton Symport | H+ [extracellular space] + (S)-lactate [extracellular space] <-> H+ [cytosol] + (S)-lactate [cytosol] | several | - | - | -
maltose transport via ABC system | ATP [cytosol] + H2O [cytosol] + Maltose [extracellular space] -> ADP [cytosol] + H+ [cytosol] + Maltose [cytosol] + phosphate [cytosol] | several | 3.6.3.19 | - | -
mannotriose transport via ABC transporter | ATP [cytosol] + H2O [cytosol] + mannotriose (beta-1,4) [extracellular space] -> ADP [cytosol] + H+ [cytosol] + mannotriose (beta-1,4) [cytosol] + phosphate [cytosol] | several | - | - | -
melibiose transport via ABC system (import) | ATP [cytosol] + H2O [cytosol] + Melibiose [extracellular space] -> ADP [cytosol] + H+ [cytosol] + Melibiose [cytosol] + phosphate [cytosol] | several | - | - | -
D-methionine transport via ABC system | ATP [cytosol] + H2O [cytosol] + D-Methionine [extracellular space] -> ADP [cytosol] + H+ [cytosol] + D-Methionine [cytosol] + phosphate [cytosol] | several | - | (525341.3.peg.1103 and 525341.3.peg.1105) or (525341.3.peg.1105 and 525341.3.peg.1196) or (525341.3.peg.1105 and 525341.3.peg.1840) | -
L-methionine S-oxide transport via ABC system | ATP [cytosol] + H2O [cytosol] + L-Methionine Sulfoxide [extracellular space] -> ADP [cytosol] + H+ [cytosol] + L-Methionine Sulfoxide [cytosol] + phosphate [cytosol] | several | - | (525341.3.peg.1103 and 525341.3.peg.1105) or (525341.3.peg.1105 and 525341.3.peg.1196) or (525341.3.peg.1105 and 525341.3.peg.1840) | -
L-methionine-S-oxide reductase, reversible | L-Methionine Sulfoxide + Reduced thioredoxin <-> H2O + L-methionine + Oxidized thioredoxin | cytosol | - | 525341.3.peg.1841 | -
L-methionine R-oxide transport via ABC system | ATP [cytosol] + H2O [cytosol] + L-methionine-R-sulfoxide [extracellular space] -> ADP [cytosol] + H+ [cytosol] + L-methionine-R-sulfoxide [cytosol] + phosphate [cytosol] | several | - | (525341.3.peg.1103 and 525341.3.peg.1105) or (525341.3.peg.1105 and 525341.3.peg.1196) or (525341.3.peg.1105 and 525341.3.peg.1840) | -
L-methionine transport via ABC system | ATP [cytosol] + H2O [cytosol] + L-methionine [extracellular space] -> ADP [cytosol] + H+ [cytosol] + L-methionine [cytosol] + phosphate [cytosol] | several | - | (525341.3.peg.1103 and 525341.3.peg.1105) or (525341.3.peg.1105 and 525341.3.peg.1196) or (525341.3.peg.1105 and 525341.3.peg.1840) | -
magnesium transport via ABC system | ATP [cytosol] + H2O [cytosol] + magnesium [extracellular space] -> ADP [cytosol] + H+ [cytosol] + magnesium [cytosol] + phosphate [cytosol] | several | 3.6.3.2 | - | -
manganese transport in via proton symport | H+ [extracellular space] + Mn2+ [extracellular space] -> H+ [cytosol] + Mn2+ [cytosol] | several | - | 525341.3.peg.353 or 525341.3.peg.604 | -
Nicotinic acid transport by proton symport reversible | H+ [cytosol] + Nicotinate [cytosol] <-> H+ [extracellular space] + Nicotinate [extracellular space] | several | - | - | -
Sodium Proton Antiporter (H:Na Is 1:1) | H+ [extracellular space] + Sodium [cytosol] <-> H+ [cytosol] + Sodium [extracellular space] | several | - | 525341.3.peg.117 or 525341.3.peg.117 | -
Transport of Ammonium ion | Ammonium [extracellular space] <-> Ammonium [cytosol] | several | - | 525341.3.peg.666 | -
NMN permease | NMN [extracellular space] -> NMN [cytosol] | several | - | - | -
nitrate transport in via nitrite antiport | Nitrite [cytosol] + Nitrate [extracellular space] -> Nitrite [extracellular space] + Nitrate [cytosol] | several | - | HMPREF0534_0828 | -
O2 Transport (Diffusion) | O2 [extracellular space] <-> O2 [cytosol] | several | - | - | -
Fatty Acid Transport via Diffusion | octadecanoate (n-C18:0) [extracellular space] <-> octadecanoate (n-C18:0) [cytosol] | several | - | - | -
Lead (Pb+2) ABC transporter | ATP [cytosol] + H2O [cytosol] + Lead [cytosol] -> ADP [cytosol] + H+ [cytosol] + Lead [extracellular space] + phosphate [cytosol] | several | - | 525341.3.peg.1358 or 525341.3.peg.1632 | -
L-phenylalanine reversible transport via proton symport | H+ [extracellular space] + L-phenylalanine [extracellular space] <-> H+ [cytosol] + L-phenylalanine [cytosol] | several | - | - | -
phosphate transport via ABC system | ATP [cytosol] + H2O [cytosol] + phosphate [extracellular space] -> ADP [cytosol] + H+ [cytosol] + 2 phosphate [cytosol] | several | 3.6.3.27 | 525341.3.peg.1540 and 525341.3.peg.1541 and 525341.3.peg.1542 and 525341.3.peg.1543 | -
Pantothenate sodium symporter | Sodium [extracellular space] + (R)-Pantothenate [extracellular space] -> Sodium [cytosol] + (R)-Pantothenate [cytosol] | several | - | - | -
L-proline transport via ABC system | ATP [cytosol] + H2O [cytosol] + L-proline [extracellular space] -> ADP [cytosol] + H+ [cytosol] + phosphate [cytosol] + L-proline [cytosol] | several | - | 525341.3.peg.1110 | -
Putrescine-ABC transport | ATP [cytosol] + H2O [cytosol] + Putrescine [extracellular space] -> ADP [cytosol] + H+ [cytosol] + phosphate [cytosol] + Putrescine [cytosol] | several | 3.6.3.31 | 525341.3.peg.135 and 525341.3.peg.136 and 525341.3.peg.137 and 525341.3.peg.138 | -
Transport of Pyridoxine via Diffusion | Pyridoxine [extracellular space] <-> Pyridoxine [cytosol] | several | - | - | -
Transport of Pyridoxal | Pyridoxal [extracellular space] <-> Pyridoxal [cytosol] | several | - | - | -
raffinose transport via ABC system (import) | ATP [cytosol] + H2O [cytosol] + Raffinose [extracellular space] -> ADP [cytosol] + H+ [cytosol] + phosphate [cytosol] + Raffinose [cytosol] | several | - | - | -
riboflavin transport in via proton symport reversible | H+ [extracellular space] + Riboflavin [extracellular space] <-> H+ [cytosol] + Riboflavin [cytosol] | several | - | 525341.3.peg.906 | -
L-serine reversible transport via proton symport | H+ [extracellular space] + L-serine [extracellular space] <-> H+ [cytosol] + L-serine [cytosol] | several | - | 525341.3.peg.300 or 525341.3.peg.755 | -
sulfate transport in via proton symport | H+ [extracellular space] + sulfate [extracellular space] <-> H+ [cytosol] + sulfate [cytosol] | several | - | - | -
spermidine transport via ABC system | ATP [cytosol] + H2O [cytosol] + Spermidine [extracellular space] -> ADP [cytosol] + H+ [cytosol] + phosphate [cytosol] + Spermidine [cytosol] | several | 3.6.3.31 | 525341.3.peg.135 and 525341.3.peg.136 and 525341.3.peg.137 and 525341.3.peg.138 | -
stachyose transport via ABC system (import) | ATP [cytosol] + H2O [cytosol] + Stachyose [extracellular space] -> ADP [cytosol] + H+ [cytosol] + phosphate [cytosol] + Stachyose [cytosol] | several | - | - | -
succinate transport via proton symport | H+ [extracellular space] + Succinate [extracellular space] <-> H+ [cytosol] + Succinate [cytosol] | several | - | - | -
sucrose transport in via proton symport | H+ [extracellular space] + Sucrose [extracellular space] -> H+ [cytosol] + Sucrose [cytosol] | several | - | - | -
thiamine transport via ABC system | ATP [cytosol] + H2O [cytosol] + Thiamin [extracellular space] -> ADP [cytosol] + H+ [cytosol] + phosphate [cytosol] + Thiamin [cytosol] | several | - | 525341.3.peg.119 and 525341.3.peg.120 | -
L-threonine reversible transport via proton symport | H+ [extracellular space] + L-threonine [extracellular space] <-> H+ [cytosol] + L-threonine [cytosol] | several | - | - | -
Thymidine transport reversible | Thymidine [extracellular space] <-> Thymidine [cytosol] | several | - | - | -
L-tryptophan reversible transport via proton symport | H+ [extracellular space] + L-tryptophan [extracellular space] <-> H+ [cytosol] + L-tryptophan [cytosol] | several | - | - | -
Tetradecanoate (Transport) | tetradecanoate (n-C14:0) [extracellular space] <-> tetradecanoate (n-C14:0) [cytosol] | several | - | - | -
L-tyrosine reversible transport via proton symport | H+ [extracellular space] + L-tyrosine [extracellular space] <-> H+ [cytosol] + L-tyrosine [cytosol] | several | - | - | -
uracil transport in via proton symport | H+ [extracellular space] + uracil [extracellular space] -> H+ [cytosol] + uracil [cytosol] | several | - | 525341.3.peg.1889 | -
Urea Transport via Facilitate Diffusion | Urea [extracellular space] <-> Urea [cytosol] | several | - | - | -
L-valine reversible transport via proton symport | H+ [extracellular space] + L-valine [extracellular space] <-> H+ [cytosol] + L-valine [cytosol] | several | - | 525341.3.peg.168 | -
xanthine transport in via proton symport | H+ [extracellular space] + Xanthine [extracellular space] -> H+ [cytosol] + Xanthine [cytosol] | several | - | 525341.3.peg.145 | -
D-Xylose Reversible Transport | aldehydo-D-xylose [extracellular space] <-> aldehydo-D-xylose [cytosol] | several | - | 525341.3.peg.1785 | -
Major Facilitator (Mfs) Tcdb:2.A.18.6.3 | L-glutamate(1-) [extracellular space] + Sodium [extracellular space] -> L-glutamate(1-) [cytosol] + Sodium [cytosol] | several | - | 525341.3.peg.8 | -
Major Facilitator(MFS) TCDB:2.A.1.14.6 | Chloride [extracellular space] <-> Chloride [cytosol] | several | - | 525341.3.peg.1465 | -
Copper transport via ABC system | ATP [cytosol] + Cu2+ [extracellular space] + H2O [cytosol] -> ADP [cytosol] + Cu2+ [cytosol] + H+ [cytosol] + phosphate [cytosol] | several | 3.6.3.4 | 525341.3.peg.1358 or 525341.3.peg.1632 | -
Copper export via ATPase | ATP [cytosol] + Cu2+ [cytosol] + H2O [cytosol] -> ADP [cytosol] + Cu2+ [extracellular space] + H+ [cytosol] + phosphate [cytosol] | several | 3.6.3, 3.6.3.4 | 525341.3.peg.1358 or 525341.3.peg.1632 | -
D-ribose transport out via ABC system | ATP [cytosol] + H2O [cytosol] + D-ribose [cytosol] -> ADP [cytosol] + H+ [cytosol] + phosphate [cytosol] + D-ribose [extracellular space] | several | - | 525341.3.peg.486 | -
D-ribose transport via ABC system | ATP [cytosol] + H2O [cytosol] + D-ribose [extracellular space] -> ADP [cytosol] + H+ [cytosol] + phosphate [cytosol] + D-ribose [cytosol] | several | 3.6.3.17 | 525341.3.peg.486 | -

Genes: 525341.3.peg.1785, 525341.3.peg.1111, 525341.3.peg.930, 525341.3.peg.1358, 525341.3.peg.1632, 525341.3.peg.1856, 525341.3.peg.300, 525341.3.peg.755, 525341.3.peg.486, 525341.3.peg.1602, 525341.3.peg.110, 525341.3.peg.1638, 525341.3.peg.1892, 525341.3.peg.485, 525341.3.peg.837, 525341.3.peg.895, 525341.3.peg.1861, 525341.3.peg.299, 525341.3.peg.8, 525341.3.peg.1110, 525341.3.peg.29, 525341.3.peg.168, 525341.3.peg.1487, 525341.3.peg.606, 525341.3.peg.607, 525341.3.peg.1849, 525341.3.peg.1103, 525341.3.peg.1105, 525341.3.peg.1196, 525341.3.peg.1840, 525341.3.peg.1841, 525341.3.peg.353, 525341.3.peg.604, 525341.3.peg.117, 525341.3.peg.666, HMPREF0534_0828, 525341.3.peg.1540, 525341.3.peg.1541, 525341.3.peg.1542, 525341.3.peg.1543, 525341.3.peg.135, 525341.3.peg.136, 525341.3.peg.137, 525341.3.peg.138, 525341.3.peg.906, 525341.3.peg.119, 525341.3.peg.120, 525341.3.peg.1889, 525341.3.peg.145, 525341.3.peg.1077, 525341.3.peg.1078, 525341.3.peg.1079, 525341.3.peg.142, 525341.3.peg.143, 525341.3.peg.408, 525341.3.peg.409, 525341.3.peg.592, 525341.3.peg.593, 525341.3.peg.595, 525341.3.peg.641, 525341.3.peg.1465